One subsystem of MGYG000313261.gff (ParkinsonLab/ChickenGIT_modeling), a genome-scale metabolic model of an organism or community that the file does not name: 24 reactions and 8 genes.

- ATP + Acetate <=> ADP + Acetylphosphate in the cytosol. ATP:acetate phosphotransferase (EC 2.7.2.1), encoded by MGYG000313261_9_21554_22738. KEGG R00315; MetaNetX MNXR95269.
- 2-Phospho-D-glycerate <=> H2O + Phosphoenolpyruvate in the cytosol. 2-phospho-D-glycerate hydro-lyase (phosphoenolpyruvate-forming) (EC 4.2.1.11), encoded by MGYG000313261_8_32942_34234. KEGG R00658; MetaNetX MNXR97932.
- H+ + ADP + Phosphoenolpyruvate => ATP + Pyruvate in the cytosol. ATP:pyruvate 2-O-phosphotransferase (EC 2.7.1.40), encoded by MGYG000313261_6_43356_41950. KEGG R00200; MetaNetX MNXR103371.
- H+ + Phosphoenolpyruvate + GDP => Pyruvate + GTP in the cytosol. GTP:pyruvate 2-O-phosphotransferase (EC 2.7.1.40), encoded by MGYG000313261_6_43356_41950. KEGG R00430; MetaNetX MNXR100460.
- H+ + Phosphoenolpyruvate + CDP => Pyruvate + CTP in the cytosol. CTP:pyruvate 2-O-phosphotransferase (EC 2.7.1.40), encoded by MGYG000313261_6_43356_41950. KEGG R00572; MetaNetX MNXR103373.
- H+ + Phosphoenolpyruvate + UDP => Pyruvate + UTP in the cytosol. UTP:pyruvate 2-O-phosphotransferase (EC 2.7.1.40), encoded by MGYG000313261_6_43356_41950. KEGG R00659; MetaNetX MNXR103372.
- H+ + Phosphoenolpyruvate + IDP => Pyruvate + ITP in the cytosol. ITP:pyruvate 2-O-phosphotransferase (EC 2.7.1.40), encoded by MGYG000313261_6_43356_41950. KEGG R00724; MetaNetX MNXR103374.
- H+ + Phosphoenolpyruvate + dADP => Pyruvate + dATP in the cytosol. dATP:pyruvate 2-O-phosphotransferase (EC 2.7.1.40), encoded by MGYG000313261_6_43356_41950. KEGG R01138; MetaNetX MNXR97145.
- H+ + Phosphoenolpyruvate + dGDP => Pyruvate + dGTP in the cytosol. dGTP:pyruvate 2-O-phosphotransferase (EC 2.7.1.40), encoded by MGYG000313261_6_43356_41950. KEGG R01858; MetaNetX MNXR95613.
- H+ + Phosphoenolpyruvate + NDP => Pyruvate + NTP in the cytosol. NTP:pyruvate O2-phosphotransferase (EC 2.7.1.40), encoded by MGYG000313261_6_43356_41950. KEGG R02320; MetaNetX MNXR107441.
- 2-Phospho-D-glycerate <=> 3-Phosphoglycerate in the cytosol. 2-Phospho-D-glycerate 2,3-phosphomutase (EC 5.4.2.12), encoded by MGYG000313261_11_27058_28554. KEGG R01518; MetaNetX MNXR102547.
- ATP + 3-Phosphoglycerate <=> ADP + 1,3-Bisphospho-D-glycerate in the cytosol. ATP:3-phospho-D-glycerate 1-phosphotransferase (EC 2.7.2.3), encoded by MGYG000313261_11_24075_25247. KEGG R01512; MetaNetX MNXR102538.
- Phosphate + NAD + Glyceraldehyde3-phosphate <=> H+ + NADH + 1,3-Bisphospho-D-glycerate in the cytosol. D-Glyceraldehyde-3-phosphate:NAD+ oxidoreductase(phosphorylating) (EC 1.2.1.12), encoded by MGYG000313261_11_19671_20654. KEGG R01061; MetaNetX MNXR100040.
- 3-Phospho-D-erythronate <=> H2O + Phosphoenol-4-deoxy-3-tetrulosonate in the cytosol. 3-Phospho-D-erythronate hydro-lyase (EC 4.2.1.11), encoded by MGYG000313261_8_32942_34234. KEGG R04206; MetaNetX MNXR108733.
- Glyceraldehyde3-phosphate + D-fructose-6-phosphate <=> D-Xylulose5-phosphate + D-Erythrose4-phosphate in the cytosol. D-Fructose 6-phosphate:D-glyceraldehyde-3-phosphate glycolaldehyde transferase (EC 2.2.1.1), encoded by MGYG000313261_28_3631_1679. KEGG R01067; MetaNetX MNXR106812.
- Phosphate + D-Xylulose5-phosphate => H2O + Acetylphosphate + Glyceraldehyde3-phosphate in the cytosol. D-Xylulose 5-phosphate D-glyceraldehyde-3-phosphate-lyase (adding phosphate; acetyl-phosphate-forming) (EC 4.1.2.9), encoded by MGYG000313261_2_8059_10395. KEGG R01621; MetaNetX MNXR107093.
- Glyceraldehyde3-phosphate + Sedoheptulose7-phosphate <=> ribose-5-phosphate + D-Xylulose5-phosphate in the cytosol. Sedoheptulose-7-phosphate:D-glyceraldehyde-3-phosphate glycolaldehyde transferase (EC 2.2.1.1), encoded by MGYG000313261_28_3631_1679. MetaNetX MNXR107105.
- ribose-5-phosphate + Aminofructose 6-phosphate <=> Sedoheptulose7-phosphate + Iminoerythrose 4-phosphate in the cytosol. sedoheptulose-7-phosphate:D-glyceraldehyde-3-phosphate glycolaldehydetransferase (EC 2.2.1.1), encoded by MGYG000313261_28_3631_1679. MetaNetX MNXR110376.
- Sedoheptulose7-phosphate + TPP <=> ribose-5-phosphate + 2-(1,2-Dihydroxyethyl)-TPP in the cytosol. D-Sedoheptulose-7-phosphate:thiamin diphosphate glycolaldehydetransferase (EC 2.2.1.1), encoded by MGYG000313261_28_3631_1679. MetaNetX MNXR110600.
- D-Xylulose5-phosphate + TPP <=> Glyceraldehyde3-phosphate + 2-(1,2-Dihydroxyethyl)-TPP in the cytosol. D-xylulose-5-phosphate:thiamin diphosphate glycolaldehydetransferase (EC 2.2.1.1), encoded by MGYG000313261_28_3631_1679. KEGG R06861; MetaNetX MNXR110598.
- Glyceraldehyde3-phosphate + Sedoheptulose7-phosphate <=> D-Xylulose5-phosphate + alpha-D-Ribose 5-phosphate in the cytosol. Sedoheptulose-7-phosphate:D-glyceraldehyde-3-phosphate glycolaldehyde transferase (EC 2.2.1.1), encoded by MGYG000313261_28_3631_1679.
- Glyceraldehyde3-phosphate + 6-O-phosphonato-beta-D-fructofuranose <=> D-Xylulose5-phosphate + D-Erythrose4-phosphate in the cytosol. beta-D-Fructose 6-phosphate:D-glyceraldehyde-3-phosphate glycolaldehyde transferase (EC 2.2.1.1), encoded by MGYG000313261_28_3631_1679.
- Aminofructose 6-phosphate + alpha-D-Ribose 5-phosphate <=> Sedoheptulose7-phosphate + Iminoerythrose 4-phosphate in the cytosol. sedoheptulose-7-phosphate:D-glyceraldehyde-3-phosphate glycolaldehydetransferase (EC 2.2.1.1), encoded by MGYG000313261_28_3631_1679.
- Sedoheptulose7-phosphate + TPP <=> 2-(1,2-Dihydroxyethyl)-TPP + alpha-D-Ribose 5-phosphate in the cytosol. D-Sedoheptulose-7-phosphate:thiamin diphosphate glycolaldehydetransferase (EC 2.2.1.1), encoded by MGYG000313261_28_3631_1679.

Genes: MGYG000313261_6_43356_41950, MGYG000313261_9_21554_22738, MGYG000313261_8_32942_34234, MGYG000313261_11_19671_20654, MGYG000313261_28_3631_1679, MGYG000313261_11_24075_25247, MGYG000313261_11_27058_28554, MGYG000313261_2_8059_10395

Subsystem: BIFIDOSHUNT2